One subsystem of AGORA2 Enterobacter sp MGH 8, a genome-scale metabolic model of Enterobacter sp MGH 8, version 2.01: 14 reactions and 18 genes.

1. 3-deoxy-D-arabino-heptulosonate 7-phosphate synthetase, EC 4.1.2.15
   D-Erythrose 4-phosphate + H2O + Phosphoenolpyruvate -> 2-Dehydro-3-deoxy-D-arabino-heptonate 7-phosphate + phosphate  (cytosol)
   Genes: unknown genes and (L354_RS07280 or L354_RS14360 or L354_RS16685)
   MetaNetX MNXR1486

2. 3-dehydroquinate synthase, EC 4.2.3.4
   2-Dehydro-3-deoxy-D-arabino-heptonate 7-phosphate -> 3-Dehydroquinate + phosphate  (cytosol)
   Genes: L354_RS03360
   MetaNetX MNXR1594

3. 3-dehydroquinate dehydratase, irreversible, EC 4.2.1.10
   3-Dehydroquinate -> 3-Dehydroshikimate + H2O  (cytosol)
   Genes: L354_RS03905
   MetaNetX MNXR55233

4. shikimate dehydrogenase, EC 1.1.1.25
   3-Dehydroshikimate + H+ + NADPH <-> NADP+ + Shikimate  (cytosol)
   Genes: L354_RS03790
   MetaNetX MNXR55917

5. shikimate kinase, EC 2.7.1.71
   ATP + Shikimate -> ADP + H+ + Shikimate 5-phosphate  (cytosol)
   Genes: L354_RS03355 or L354_RS18430
   MetaNetX MNXR4842

6. 3-phosphoshikimate 1-carboxyvinyltransferase, EC 2.5.1.19
   Phosphoenolpyruvate + Shikimate 5-phosphate <-> 5-O-(1-Carboxyvinyl)-3-phosphoshikimate + phosphate  (cytosol)
   Genes: L354_RS15755
   MetaNetX MNXR4464

7. chorismate synthase, EC 4.2.3.5
   5-O-(1-Carboxyvinyl)-3-phosphoshikimate -> chorismate + phosphate  (cytosol)
   Genes: L354_RS08480
   MetaNetX MNXR1160

8. L-arogenate:2-oxoglutarate aminotransferase, EC 2.6.1.57
   L-Arogenate + Oxaloacetate <-> L-aspartate + Prephenate  (cytosol)
   Genes: L354_RS21480
   MetaNetX MNXR8691

9. prephenate dehydratase, EC 4.2.1.51
   H+ + Prephenate -> CO2 + H2O + keto-phenylpyruvate  (cytosol)
   Genes: L354_RS07295
   MetaNetX MNXR4404

10. Phenylalanine Transaminase, EC 2.6.1.1, 2.6.1.42, 2.6.1.5, 2.6.1.57, 2.6.1.58, 2.6.1.9
   2-Oxoglutarate + L-phenylalanine <-> L-glutamate + keto-phenylpyruvate  (cytosol)
   Genes: L354_RS21480 or (unknown gene and L354_RS09990)
   Rhea 25155; KEGG R00694; MetaNetX MNXR102631

11. Phenylpropanoate Dioxygenase, EC 1.14.12.19
   H+ + NADH + O2 + Phenylpropanoate -> cis-3-(3-carboxyethyl)-3,5-cyclohexadiene-1,2-diol + NAD+  (cytosol)
   Genes: L354_RS05560 and unknown gene
   MetaNetX MNXR4410

12. Quinate:pyrroloquinoline-quinone 5-oxidoreductase, EC 1.1.99.25
   Pyrroloquinoline-quinone + Quinate -> 3-Dehydroquinate + Reduced pyrroloquinoline-quinone  (cytosol)
   Genes: L354_RS13755
   MetaNetX MNXR84091

13. Phenylacetaldehyde:NAD+ Oxidoreductase Phenylalanine Metabolism Styrene Degradation, EC 1.2.1.5
   H2O + NAD+ + phenylacetaldehyde -> 2 H+ + NADH + phenylacetate  (cytosol)
   Genes: L354_RS13410 or L354_RS25005
   MetaNetX MNXR652

14. Phenylacetate Coenzyme A Ligase, EC 6.2.1.30
   ATP + CoA + phenylacetate -> AMP + phenylacetyl-CoA(4-) + Diphosphate  (cytosol)
   Genes: L354_RS13325
   Rhea 20959; KEGG R02539; MetaNetX MNXR102315

Genes: L354_RS08480, L354_RS07280, L354_RS14360, L354_RS16685, L354_RS03360, L354_RS03905, L354_RS21480, L354_RS13325, L354_RS09990, L354_RS07295, L354_RS05560, L354_RS15755, L354_RS13755, L354_RS03790, L354_RS03355, L354_RS18430, L354_RS13410, L354_RS25005

Subsystem: Phenylalanine metabolism